SRR9275136.asm1 (Gibbons-Lab/2021_microbiome_course_data): Lipid Metabolism
Organism: an organism or community that the file does not name
7 reactions and 3 genes.
The model file names no subsystems; reactions are grouped by the subsystem or pathway that their identifiers have in BiGG, VMH, KEGG or MetaCyc, so a group may be only a fragment of its pathway.

- D-Glucarate [extracellular space] <=> D-Glucarate [cytosol]. Transport by Glut-5 Transporter into Extracellular Space, no gene assigned.
- ATP + (R)-Glycerate => 3-Phospho-D-glycerate + ADP + H+ in the cytosol. Glycerate kinase, encoded by k141_43_6.
- Sn-Glycero-3-phosphocholine + H2O => Choline + Glycerol 3-phosphate + H+ in the extracellular space. Glycerophosphodiester phosphodiesterase (Glycerophosphocholine), encoded by k141_46_142.
- Glycerophosphoglycerol + H2O => Glycerol 3-phosphate + Glycerol + H+ in the extracellular space. Glycerophosphodiester phosphodiesterase (Glycerophosphoethanolamine), encoded by k141_46_142.
- Glycerophosphoserine + H2O => Glycerol 3-phosphate + H+ + L-Serine in the extracellular space. Glycerophosphodiester phosphodiesterase (Glycerophosphoserine), encoded by k141_46_142.
- Glycerophosphoglycerol [extracellular space] + H2O [cytosol] => Glycerol 3-phosphate [cytosol] + Glycerol [cytosol] + H+ [cytosol]. Glycerophosphodiester phosphodiesterase (Glycerophosphoglycerol), encoded by k141_46_142.
- H2O + Nicotinamide adenine dinucleotide <=> AMP + NMN + 2 H+ in the cytosol. NAD diphosphatase, peroxisomal, encoded by k141_28_68.